Transport, extracellular in Staphylococcus epidermidis NIH05003 (part 1 of 2)
Subsystem of AGORA2 Staphylococcus epidermidis NIH05003, a genome-scale metabolic model of Staphylococcus epidermidis NIH05003, version 2.01. It holds 173 reactions and 135 genes.

- 2-Oxobutanoate [extracellular space] + H+ [extracellular space] ⇌ 2-Oxobutanoate [cytosol] + H+ [cytosol]. 2-Oxobutanoate transport via proton symport, reversible, no gene assigned.
- Acetaldehyde [extracellular space] ⇌ Acetaldehyde [cytosol]. Acetaldehyde Reversible Transport, no gene assigned.
- N-acetyl-D-glucosamine [extracellular space] + Phosphoenolpyruvate [cytosol] → N-acetyl-D-glucosamine 6-phosphate(2-) [cytosol] + Pyruvate [cytosol]. N-Acetyl-D-glucosamine transport via PEP:Pyr PTS (EC 2.7.1.69), encoded by HMPREF1388_RS08930 and HMPREF1388_RS05975 and HMPREF1388_RS05975 and unknown gene.
- (R)-Acetoin [extracellular space] ⇌ (R)-Acetoin [cytosol]. R acetoin diffusion, no gene assigned.
- Acetate [extracellular space] ⇌ Acetate [cytosol]. acetate transporter, no gene assigned.
- Adenosine [extracellular space] + H+ [extracellular space] ⇌ Adenosine [cytosol] + H+ [cytosol]. Adenosine Transport Cnt3, encoded by HMPREF1388_RS11265.
- Adenosylcobalamin [extracellular space] + ATP [cytosol] + H2O [cytosol] → Adenosylcobalamin [cytosol] + ADP [cytosol] + H+ [cytosol] + phosphate [cytosol]. Adenosylcobalamin transport via ABC system, encoded by 1155133.3.1975_55.peg.
- 2-Oxoglutarate [extracellular space] + H+ [extracellular space] ⇌ 2-Oxoglutarate [cytosol] + H+ [cytosol]. 2-oxoglutarate reversible transport via symport, encoded by HMPREF1388_RS03930.
- L-alanyl-L-aspartate [extracellular space] + ATP [cytosol] + H2O [cytosol] → ADP [cytosol] + L-alanyl-L-aspartate [cytosol] + H+ [cytosol] + phosphate [cytosol]. L-alanyl-L-aspartate transport via ABC system, encoded by HMPREF1388_RS09380 or HMPREF1388_RS09390 or HMPREF1388_RS09385 or HMPREF1388_RS04145 or HMPREF1388_RS09375.
- L-alanyl-L-glutamine [extracellular space] + ATP [cytosol] + H2O [cytosol] → ADP [cytosol] + L-alanyl-L-glutamine [cytosol] + H+ [cytosol] + phosphate [cytosol]. L-alanyl-L-glutamine transport via ABC system, encoded by HMPREF1388_RS09380 or HMPREF1388_RS09390 or HMPREF1388_RS09385 or HMPREF1388_RS04145 or HMPREF1388_RS09375.
- L-alanyl-L-glutamate [extracellular space] + ATP [cytosol] + H2O [cytosol] → ADP [cytosol] + L-alanyl-L-glutamate [cytosol] + H+ [cytosol] + phosphate [cytosol]. L-alanyl-L-glutamate transport via ABC system, encoded by HMPREF1388_RS09380 or HMPREF1388_RS09390 or HMPREF1388_RS09385 or HMPREF1388_RS04145 or HMPREF1388_RS09375.
- L-alanylglycine [extracellular space] + ATP [cytosol] + H2O [cytosol] → ADP [cytosol] + L-alanylglycine [cytosol] + H+ [cytosol] + phosphate [cytosol]. L-alanylglycine transport via ABC system, encoded by HMPREF1388_RS09380 or HMPREF1388_RS09390 or HMPREF1388_RS09385 or HMPREF1388_RS04145 or HMPREF1388_RS09375.
- L-alanyl-L-histidine [extracellular space] + ATP [cytosol] + H2O [cytosol] → ADP [cytosol] + L-alanyl-L-histidine [cytosol] + H+ [cytosol] + phosphate [cytosol]. L-alanyl-L-histidine transport via ABC system, encoded by HMPREF1388_RS09380 or HMPREF1388_RS09390 or HMPREF1388_RS09385 or HMPREF1388_RS04145 or HMPREF1388_RS09375.
- L-alanyl-L-leucine [extracellular space] + ATP [cytosol] + H2O [cytosol] → ADP [cytosol] + L-alanyl-L-leucine [cytosol] + H+ [cytosol] + phosphate [cytosol]. L-alanyl-L-leucine transport via ABC system, encoded by HMPREF1388_RS09380 or HMPREF1388_RS09390 or HMPREF1388_RS09385 or HMPREF1388_RS04145 or HMPREF1388_RS09375.
- L-alanine [extracellular space] ⇌ L-alanine [cytosol]. Transport of Alanine via Pat4, encoded by 1155133.3.1055.peg or 1155133.3.1628.peg or 1155133.3.1755.peg.
- L-alanyl-L-threonine [extracellular space] + ATP [cytosol] + H2O [cytosol] → ADP [cytosol] + L-alanyl-L-threonine [cytosol] + H+ [cytosol] + phosphate [cytosol]. L-alanyl-L-threonine transport via ABC system, encoded by HMPREF1388_RS09380 or HMPREF1388_RS09390 or HMPREF1388_RS09385 or HMPREF1388_RS04145 or HMPREF1388_RS09375.
- L-alanine [extracellular space] + H+ [extracellular space] → L-alanine [cytosol] + H+ [cytosol]. L-alanine transport in via proton symport, encoded by HMPREF1388_RS07705.
- Arbutin [extracellular space] + Phosphoenolpyruvate [cytosol] → Arbutin 6-phosphate [cytosol] + Pyruvate [cytosol]. arbutin transport via PEP:Pyr PTS, encoded by unknown genes and HMPREF1388_RS08930.
- L-arabinose [extracellular space] + ATP [cytosol] + H2O [cytosol] → ADP [cytosol] + L-arabinose [cytosol] + H+ [cytosol] + phosphate [cytosol]. L-arabinose transport via ABC system (EC 3.6.3.17), encoded by HMPREF1388_RS07380.
- Arsenobetaine [extracellular space] + ATP [cytosol] + H2O [cytosol] → ADP [cytosol] + Arsenobetaine [cytosol] + H+ [cytosol] + phosphate [cytosol]. arsenobetaine transport in via ABC system, encoded by HMPREF1388_RS10220 and unknown genes.
- Arsenobetaine [extracellular space] + H+ [extracellular space] ⇌ Arsenobetaine [cytosol] + H+ [cytosol]. arsenobetaine transport in via proton symport, encoded by HMPREF1388_RS03890 or HMPREF1388_RS07735.
- arsenite [extracellular space] ⇌ arsenite [cytosol]. arsenite transport via diffusion, encoded by HMPREF1388_RS11030 or HMPREF1388_RS04550 or HMPREF1388_RS11025.
- arsenate [extracellular space] ⇌ arsenate [cytosol]. Arsenate transport via permease, encoded by HMPREF1388_RS11025 or HMPREF1388_RS11030 or HMPREF1388_RS04550.
- L-aspartate [extracellular space] + H+ [extracellular space] ⇌ L-aspartate [cytosol] + H+ [cytosol]. L-aspartate reversible transport via proton symport, encoded by HMPREF1388_RS02410.
- Benzamide [extracellular space] + H+ [extracellular space] ⇌ Benzamide [cytosol] + H+ [cytosol]. Benzamide transport via proton symport, no gene assigned.
- benzoate [cytosol] → benzoate [extracellular space]. beta-glucuronidase reaction product export Benzoate, no gene assigned.
- calcium(2+) [extracellular space] + H+ [cytosol] → calcium(2+) [cytosol] + H+ [extracellular space]. Calcium transport via proton antiport, irreversible, no gene assigned.
- ATP [cytosol] + Cadmium [cytosol] + H2O [cytosol] → ADP [cytosol] + Cadmium [extracellular space] + H+ [cytosol] + phosphate [cytosol]. cadmium transport out via ABC system (EC 3.6.3.3, 3.6.3.46), encoded by HMPREF1388_RS04570.
- ATP [cytosol] + L-cysteinylglycine [extracellular space] + H2O [cytosol] → ADP [cytosol] + L-cysteinylglycine [cytosol] + H+ [cytosol] + phosphate [cytosol]. L-cysteinylglycine transport via ABC system, encoded by HMPREF1388_RS09380 or HMPREF1388_RS09390 or HMPREF1388_RS09385 or HMPREF1388_RS04145 or HMPREF1388_RS09375.
- ATP [cytosol] + Choline [extracellular space] + H2O [cytosol] → ADP [cytosol] + Choline [cytosol] + H+ [cytosol] + phosphate [cytosol]. choline transport via ABC system, encoded by ((HMPREF1388_RS02640 or HMPREF1388_RS04060) and (HMPREF1388_RS02650 or HMPREF1388_RS04070) and (HMPREF1388_RS04075 or HMPREF1388_RS02655) and (HMPREF1388_RS02645 or HMPREF1388_RS04065)) or HMPREF1388_RS10215.
- Choline [extracellular space] + H+ [extracellular space] ⇌ Choline [cytosol] + H+ [cytosol]. choline transport via proton symport, reversible, encoded by HMPREF1388_RS03365.
- ATP [cytosol] + Choline sulfate [extracellular space] + H2O [cytosol] → ADP [cytosol] + Choline sulfate [cytosol] + H+ [cytosol] + phosphate [cytosol]. Choline ABC transport, encoded by (HMPREF1388_RS04060 or HMPREF1388_RS02640) and (HMPREF1388_RS04065 or HMPREF1388_RS02645) and (HMPREF1388_RS04075 or HMPREF1388_RS02655) and (HMPREF1388_RS02650 or HMPREF1388_RS04070).
- CO2 [extracellular space] ⇌ CO2 [cytosol]. CO2 Transporter via Diffusion, no gene assigned.
- Co2+ [cytosol] ⇌ Co2+ [extracellular space]. cobalt transport in/out via permease (no H+), encoded by HMPREF1388_RS02380 or HMPREF1388_RS02235.
- ATP [cytosol] + L-Carnitine [extracellular space] + H2O [cytosol] → ADP [cytosol] + L-Carnitine [cytosol] + H+ [cytosol] + phosphate [cytosol]. L-carnitine transport via ABC system, encoded by (HMPREF1388_RS02640 or HMPREF1388_RS04060) and (HMPREF1388_RS02650 or HMPREF1388_RS04070) and (HMPREF1388_RS04065 or HMPREF1388_RS02645) and (HMPREF1388_RS04075 or HMPREF1388_RS02655).
- ATP [cytosol] + crotonobetaine [extracellular space] + H2O [cytosol] → ADP [cytosol] + crotonobetaine [cytosol] + H+ [cytosol] + phosphate [cytosol]. Crotono-betaine ABC transport, encoded by unknown gene and HMPREF1388_RS10220 and unknown gene.
- L-cysteine [extracellular space] + H+ [extracellular space] ⇌ L-cysteine [cytosol] + H+ [cytosol]. L-cysteine reversible transport via proton symport, no gene assigned.
- Cytidine [extracellular space] + H+ [extracellular space] ⇌ Cytidine [cytosol] + H+ [cytosol]. Cytidine Transport in via Proton Symport, Reversible, encoded by HMPREF1388_RS11265.
- Diacetyl [cytosol] + H+ [extracellular space] → Diacetyl [extracellular space] + H+ [cytosol]. diacetyl transport out via proton antiport, no gene assigned.
- 2-deoxyadenosine [extracellular space] + H+ [extracellular space] ⇌ 2-deoxyadenosine [cytosol] + H+ [cytosol]. deoxyadenosine transport in via proton symport reversible, encoded by unknown gene and HMPREF1388_RS11265.
- D-alanine [extracellular space] + H+ [extracellular space] ⇌ D-alanine [cytosol] + H+ [cytosol]. D-Alanine Transport via Proton Symport, encoded by (WP_001830761.1 or HMPREF1388_RS06120 or EQW00_RS02040 or HMPREF1388_RS03185 or HMPREF1388_RS02590) or HMPREF1388_RS07705 or ((EQW00_RS02040 or HMPREF1388_RS06120 or WP_001830761.1 or HMPREF1388_RS02590 or HMPREF1388_RS03185) and unknown gene).
- Deoxycytidine [extracellular space] + H+ [extracellular space] ⇌ Deoxycytidine [cytosol] + H+ [cytosol]. deoxycytidine transport in via proton symport reversible, encoded by HMPREF1388_RS11265.
- ATP [cytosol] + Dextrin [extracellular space] + H2O [cytosol] → ADP [cytosol] + Dextrin [cytosol] + H+ [cytosol] + phosphate [cytosol]. Dextrin uptake via ABC transporter, no gene assigned.
- ATP [cytosol] + Gemcitabine [extracellular space] + H2O [cytosol] → ADP [cytosol] + Gemcitabine [cytosol] + H+ [cytosol] + phosphate [cytosol]. Gemcitabine (2,2-difluorodeoxycytidine) Purine nucleoside ABC transporter, no gene assigned.
- 2,2-Difluorodeoxyuridine [cytosol] → 2,2-Difluorodeoxyuridine [extracellular space]. 2,2-Difluorodeoxyuridine export, no gene assigned.
- Deoxyguanosine [extracellular space] + H+ [extracellular space] → Deoxyguanosine [cytosol] + H+ [cytosol]. deoxyguanosine transport in via proton symport, encoded by HMPREF1388_RS11265.
- Deoxyinosine [extracellular space] + H+ [extracellular space] → Deoxyinosine [cytosol] + H+ [cytosol]. deoxyinosine transport in via proton symport, encoded by HMPREF1388_RS11265.
- ATP [cytosol] + 2-deoxy-D-ribose [extracellular space] + H2O [cytosol] → ADP [cytosol] + 2-deoxy-D-ribose [cytosol] + H+ [cytosol] + phosphate [cytosol]. Deoxyribose transport via ABC system, encoded by unknown genes and HMPREF1388_RS02985 and unknown gene.
- H+ [extracellular space] + D-serine [extracellular space] ⇌ H+ [cytosol] + D-serine [cytosol]. d_Serine transport via proton symport, encoded by EQW00_RS02040 or WP_001830761.1 or HMPREF1388_RS06120 or HMPREF1388_RS03185 or HMPREF1388_RS02590.
- Deoxyuridine [extracellular space] + H+ [extracellular space] → Deoxyuridine [cytosol] + H+ [cytosol]. deoxyuridine transport in via proton symport, encoded by HMPREF1388_RS11265.
- H+ [extracellular space] + D-lactate [extracellular space] ⇌ H+ [cytosol] + D-lactate [cytosol]. D-Lactate Transport via Proton Symport, no gene assigned.
- Ethanol [extracellular space] + H+ [extracellular space] ⇌ Ethanol [cytosol] + H+ [cytosol]. ethanol reversible transport via proton symport, no gene assigned.
- L-Fucose 1-phosphate [extracellular space] + 2 phosphate [cytosol] ⇌ L-Fucose 1-phosphate [cytosol] + 2 phosphate [extracellular space]. Fucose 1-phosphate transport via phosphate antiport, encoded by HMPREF1388_RS04295.
- ATP [cytosol] + Fe2+ [extracellular space] + H2O [cytosol] → ADP [cytosol] + Fe2+ [cytosol] + H+ [cytosol] + phosphate [cytosol]. iron (II) transport via ABC system, encoded by HMPREF1388_RS04200 or (feoB or HMPREF1388_RS03115).
- ATP [cytosol] + Fe3+ [extracellular space] + H2O [cytosol] → ADP [cytosol] + Fe3+ [cytosol] + H+ [cytosol] + phosphate [cytosol]. iron (III) transport via ABC system (EC 3.6.3.30), no gene assigned.
- ATP [cytosol] + Ferrichrome [extracellular space] + H2O [cytosol] → ADP [cytosol] + Ferrichrome [cytosol] + H+ [cytosol] + phosphate [cytosol]. Ferrichrome transport via ABC module, encoded by ((HMPREF1388_RS10150 or HMPREF1388_RS10145) and HMPREF1388_RS10140 and HMPREF1388_RS10135) or (HMPREF1388_RS01510 and HMPREF1388_RS01505) or HMPREF1388_RS01515.
- ATP [cytosol] + 2 Citrate [extracellular space] + Fe3+ [extracellular space] + H2O [cytosol] → ADP [cytosol] + 2 Citrate [cytosol] + Fe3+ [cytosol] + H+ [cytosol] + phosphate [cytosol]. iron (III) dicitrate transport via ABC system, encoded by HMPREF1388_RS10785.
- Formate [extracellular space] + H+ [extracellular space] ⇌ Formate [cytosol] + H+ [cytosol]. formate transport in via proton symport, encoded by HMPREF1388_RS02505.
- D-Fructose [extracellular space] + Phosphoenolpyruvate [cytosol] → D-Fructose 1-phosphate [cytosol] + Pyruvate [cytosol]. D-fructose transport via PEP:Pyr PTS, encoded by HMPREF1388_RS08930 and HMPREF1388_RS10370 and HMPREF1388_RS10370 and unknown gene and HMPREF1388_RS10370.
- D-Glucose 6-phosphate [extracellular space] + 2 phosphate [cytosol] → D-Glucose 6-phosphate [cytosol] + 2 phosphate [extracellular space]. Glucose-6-phosphate transport via phosphate antiport, encoded by HMPREF1388_RS04295.
- galactitol [extracellular space] + Phosphoenolpyruvate [cytosol] → Galactitol 1-phosphate [cytosol] + Pyruvate [cytosol]. Galactitol transport via PEP:Pyr PTS, encoded by unknown genes and HMPREF1388_RS08930.
- D-Glucosamine [extracellular space] + Phosphoenolpyruvate [cytosol] → D-Glucosamine 6-phosphate [cytosol] + Pyruvate [cytosol]. D-glucosamine transport via PEP:Pyr PTS, encoded by HMPREF1388_RS08930 and unknown gene.
- ATP [cytosol] + gamma-butyrobetaine [extracellular space] + H2O [cytosol] → ADP [cytosol] + gamma-butyrobetaine [cytosol] + H+ [cytosol] + phosphate [cytosol]. gbbtn[c] ABC transport, encoded by HMPREF1388_RS10220 and unknown genes.
- glycolaldehyde [extracellular space] ⇌ glycolaldehyde [cytosol]. Glycoaldehydye reversible transport, no gene assigned.
- D-gluconate [extracellular space] + H+ [extracellular space] ⇌ D-gluconate [cytosol] + H+ [cytosol]. D-gluconate transport via proton symport, reversible, encoded by HMPREF1388_RS02800.
- ATP [cytosol] + D-glucose [extracellular space] + H2O [cytosol] → ADP [cytosol] + D-glucose [cytosol] + H+ [cytosol] + phosphate [cytosol]. D-glucose transport via ABC system (EC 3.6.3.17), encoded by HMPREF1388_RS07380.
- D-glucose [extracellular space] + Phosphoenolpyruvate [cytosol] → D-Glucose 6-phosphate [cytosol] + Pyruvate [cytosol]. D-glucose transport via PEP:Pyr PTS, encoded by ((HMPREF1388_RS03055 or HMPREF1388_RS07350) and HMPREF1388_RS03055 and HMPREF1388_RS03055) or (unknown gene and HMPREF1388_RS03055 and (HMPREF1388_RS07350 or HMPREF1388_RS03055) and HMPREF1388_RS08930 and HMPREF1388_RS03055).
- ATP [cytosol] + L-glutamine [extracellular space] + H2O [cytosol] → ADP [cytosol] + L-glutamine [cytosol] + H+ [cytosol] + phosphate [cytosol]. L-glutamine transport via ABC system (EC 3.6.3.21), encoded by 1155133.3.1178_24.peg.
- ATP [cytosol] + L-glutamate [extracellular space] + H2O [cytosol] → ADP [cytosol] + L-glutamate [cytosol] + H+ [cytosol] + phosphate [cytosol]. L-glutamate transport via ABC system (EC 3.6.3.21), encoded by HMPREF1388_RS05475.
- L-glutamate [extracellular space] + H+ [extracellular space] ⇌ L-glutamate [cytosol] + H+ [cytosol]. L-glutamate transport via proton symport, reversible, encoded by HMPREF1388_RS02410.
- ATP [cytosol] + Glycyl-L-asparagine [extracellular space] + H2O [cytosol] → ADP [cytosol] + Glycyl-L-asparagine [cytosol] + H+ [cytosol] + phosphate [cytosol]. Glycyl-L-asparagine transport via ABC system, encoded by HMPREF1388_RS09380 or HMPREF1388_RS09390 or HMPREF1388_RS09385 or HMPREF1388_RS04145 or HMPREF1388_RS09375.
- ATP [cytosol] + Glycyl-L-aspartate [extracellular space] + H2O [cytosol] → ADP [cytosol] + Glycyl-L-aspartate [cytosol] + H+ [cytosol] + phosphate [cytosol]. Glycyl-L-aspartate transport via ABC system, encoded by HMPREF1388_RS09380 or HMPREF1388_RS09390 or HMPREF1388_RS09385 or HMPREF1388_RS04145 or HMPREF1388_RS09375.
- ATP [cytosol] + glycine betaine [extracellular space] + H2O [cytosol] → ADP [cytosol] + glycine betaine [cytosol] + H+ [cytosol] + phosphate [cytosol]. Glycine betaine transport via ABC system, encoded by unknown genes and HMPREF1388_RS10220) or HMPREF1388_RS10220.
- glycine betaine [extracellular space] + H+ [extracellular space] ⇌ glycine betaine [cytosol] + H+ [cytosol]. Glycine betaine transport via proton symport, reversible, encoded by HMPREF1388_RS03890 or HMPREF1388_RS07735.
- Glycerol 3-phosphate [extracellular space] + H+ [extracellular space] → Glycerol 3-phosphate [cytosol] + H+ [cytosol]. glycerol-3-phosphate transport in via proton symport irreversible, encoded by HMPREF1388_RS02815 or glpT.
- ATP [cytosol] + Gly-Cys [extracellular space] + H2O [cytosol] → ADP [cytosol] + Gly-Cys [cytosol] + H+ [cytosol] + phosphate [cytosol]. Gly-Cys ABC transporter, encoded by HMPREF1388_RS09380 or HMPREF1388_RS09390 or HMPREF1388_RS09385 or HMPREF1388_RS04145 or HMPREF1388_RS09375.
- Glycerol [cytosol] ⇌ Glycerol [extracellular space]. Glycerol Transport via Channel, encoded by HMPREF1388_RS07975.
- ATP [cytosol] + Glycyl-L-glutamine [extracellular space] + H2O [cytosol] → ADP [cytosol] + Glycyl-L-glutamine [cytosol] + H+ [cytosol] + phosphate [cytosol]. Glycyl-L-glutamine transport via ABC system, encoded by HMPREF1388_RS09380 or HMPREF1388_RS09390 or HMPREF1388_RS09385 or HMPREF1388_RS04145 or HMPREF1388_RS09375.
- ATP [cytosol] + Glycyl-L-glutamate [extracellular space] + H2O [cytosol] → ADP [cytosol] + Glycyl-L-glutamate [cytosol] + H+ [cytosol] + phosphate [cytosol]. Glycyl-L-glutamate transport via ABC system, encoded by HMPREF1388_RS09380 or HMPREF1388_RS09390 or HMPREF1388_RS09385 or HMPREF1388_RS04145 or HMPREF1388_RS09375.
- Glycylleucine [extracellular space] + H+ [extracellular space] → Glycylleucine [cytosol] + H+ [cytosol]. Transport of Glycylleucine by the Apical Pept1 Amino Acid Transporters, encoded by HMPREF1388_RS09380 or HMPREF1388_RS09390 or HMPREF1388_RS09385 or HMPREF1388_RS04145 or HMPREF1388_RS09375.
- ATP [cytosol] + Glycyl-L-methionine [extracellular space] + H2O [cytosol] → ADP [cytosol] + Glycyl-L-methionine [cytosol] + H+ [cytosol] + phosphate [cytosol]. Glycyl-L-methionine transport via ABC system, encoded by HMPREF1388_RS09380 or HMPREF1388_RS09390 or HMPREF1388_RS09385 or HMPREF1388_RS04145 or HMPREF1388_RS09375.
- ATP [cytosol] + Glycylphenylalanine [extracellular space] + H2O [cytosol] → ADP [cytosol] + Glycylphenylalanine [cytosol] + H+ [cytosol] + phosphate [cytosol]. Glycyl-L-phenylalanine transport via ABC system, encoded by HMPREF1388_RS09380 or HMPREF1388_RS09390 or HMPREF1388_RS09385 or HMPREF1388_RS04145 or HMPREF1388_RS09375.